One subsystem of KBase model GCF_000204645.1, a genome-scale metabolic model of Alicycliphilus denitrificans K601: 33 reactions and 95 genes.
The model file names no subsystems; reactions are grouped by the subsystem or pathway that their identifiers have in BiGG, VMH, KEGG or MetaCyc, so a group may be only a fragment of its pathway.

1. ornithine transport via ABC system, EC 3.6.3.21
   H2O [cytosol] + ATP [cytosol] + Ornithine [extracellular space] => ADP [cytosol] + Phosphate [cytosol] + Ornithine [cytosol] + H+ [cytosol]
   Genes: ALIDE2_RS18840

2. Cob(1)alamin transport via ABC system, EC 3.6.3.33
   H2O [cytosol] + ATP [cytosol] + Cbl [extracellular space] => ADP [cytosol] + Phosphate [cytosol] + H+ [cytosol] + Cbl [cytosol]
   Genes: ALIDE2_RS05660 and ALIDE2_RS13190 and ALIDE2_RS05675

3. D-glucosamine transport via PEP:Pyr PTS
   Phosphoenolpyruvate [cytosol] + GLUM [extracellular space] <=> Pyruvate [cytosol] + D-Glucosamine phosphate [cytosol]
   Genes: ALIDE2_RS01845

4. D-fructose transport via PEP:Pyr PTS
   Phosphoenolpyruvate [cytosol] + D-Fructose [extracellular space] <=> Pyruvate [cytosol] + D-fructose-1-phosphate [cytosol]
   Genes: ALIDE2_RS01845

5. mannitol transport via PEP:Pyr PTS
   Phosphoenolpyruvate [cytosol] + D-Mannitol [extracellular space] <=> Pyruvate [cytosol] + D-mannitol-1-phosphate [cytosol]
   Genes: ALIDE2_RS01845

6. maltose transport via PEP:Pyr PTS
   Phosphoenolpyruvate [cytosol] + Maltose [extracellular space] <=> Pyruvate [cytosol] + maltose-6-phosphate [cytosol]
   Genes: ALIDE2_RS01845

7. sucrose transport via PEP:Pyr PTS
   Phosphoenolpyruvate [cytosol] + Sucrose [extracellular space] <=> Pyruvate [cytosol] + 6-Phosphosucrose [cytosol]
   Genes: ALIDE2_RS01845

8. Galactitol transport via PEP:Pyr PTS
   Phosphoenolpyruvate [cytosol] + Dulcose [extracellular space] <=> Pyruvate [cytosol] + Galactitol 1-phosphate [cytosol]
   Genes: ALIDE2_RS01845

9. N-Acetyl-D-glucosamine transport via PEP:Pyr PTS
   Phosphoenolpyruvate [cytosol] + N-Acetyl-D-glucosamine [extracellular space] <=> Pyruvate [cytosol] + N-Acetyl-D-glucosamine 6-phosphate [cytosol]
   Genes: ALIDE2_RS01845

10. arbutin transport via PEP:Pyr PTS
   Phosphoenolpyruvate [cytosol] + Ursin [extracellular space] <=> Pyruvate [cytosol] + Arbutin-6P [cytosol]
   Genes: ALIDE2_RS01845

11. D-sorbitol transport via PEP:Pyr PTS
   Phosphoenolpyruvate [cytosol] + Sorbitol [extracellular space] <=> Pyruvate [cytosol] + Sorbitol 6-phosphate [cytosol]
   Genes: ALIDE2_RS01845

12. D-mannose transport via PEP:Pyr PTS
   Phosphoenolpyruvate [cytosol] + D-Mannose [extracellular space] <=> Pyruvate [cytosol] + D-mannose-6-phosphate [cytosol]
   Genes: ALIDE2_RS01845

13. D-glucose transport via PEP:Pyr PTS
   D-Glucose [extracellular space] + Phosphoenolpyruvate [cytosol] <=> Pyruvate [cytosol] + D-glucose-6-phosphate [cytosol]
   Genes: ALIDE2_RS01845

14. trehalose transport via PEP:Pyr PTS
   Phosphoenolpyruvate [cytosol] + TRHL [extracellular space] <=> Pyruvate [cytosol] + Trehalose 6-phosphate [cytosol]
   Genes: ALIDE2_RS01845

15. ATP phosphohydrolase (glycerol-3-phosphate-importing), EC 3.6.3.20, 7.6.2.j
   H2O [cytosol] + ATP [cytosol] + Glycerol-3-phosphate [extracellular space] => ADP [cytosol] + Phosphate [cytosol] + H+ [cytosol] + Glycerol-3-phosphate [cytosol]
   Genes: ALIDE2_RS04530 or ALIDE2_RS04545 or ALIDE2_RS04535 or ALIDE2_RS04540

16. nonpolar-amino-acid-transporting ATPase, EC 3.6.3.22
   H2O [cytosol] + ATP [cytosol] + L-Leucine [extracellular space] => ADP [cytosol] + Phosphate [cytosol] + H+ [cytosol] + L-Leucine [cytosol]
   Genes: (ALIDE2_RS02485 and ALIDE2_RS13045 and ALIDE2_RS07640 and ALIDE2_RS07735 and ALIDE2_RS17790 and ALIDE2_RS07405 and ALIDE2_RS20585 and ALIDE2_RS15285 and ALIDE2_RS01530 and ALIDE2_RS06390 and ALIDE2_RS16105 and ALIDE2_RS18315 and ALIDE2_RS23305) or (ALIDE2_RS07740 and ALIDE2_RS16125 and ALIDE2_RS06410 and ALIDE2_RS18220 and ALIDE2_RS20570 and ALIDE2_RS13025) or (ALIDE2_RS15295 and ALIDE2_RS23295 and ALIDE2_RS06400 and ALIDE2_RS07400 and ALIDE2_RS17770 and ALIDE2_RS21155 and ALIDE2_RS07725 and ALIDE2_RS02495 and ALIDE2_RS16115 and ALIDE2_RS07650 and ALIDE2_RS13035 and ALIDE2_RS18325 and ALIDE2_RS01520) or (ALIDE2_RS07730 and ALIDE2_RS21165 and ALIDE2_RS06395 and ALIDE2_RS17795 and ALIDE2_RS15290 and ALIDE2_RS20580 and ALIDE2_RS01525 and ALIDE2_RS21145 and ALIDE2_RS16110 and ALIDE2_RS01040 and ALIDE2_RS13040 and ALIDE2_RS02505 and ALIDE2_RS07645 and ALIDE2_RS07410 and ALIDE2_RS18320) or (ALIDE2_RS17775 and ALIDE2_RS07720 and ALIDE2_RS21160 and ALIDE2_RS16120 and ALIDE2_RS07395 and ALIDE2_RS13035 and ALIDE2_RS15300 and ALIDE2_RS20575 and ALIDE2_RS13030 and ALIDE2_RS07655 and ALIDE2_RS02500 and ALIDE2_RS01515 and ALIDE2_RS23290 and ALIDE2_RS18330 and ALIDE2_RS06405) or (ALIDE2_RS01510 and ALIDE2_RS07390 and ALIDE2_RS21150 and ALIDE2_RS07660)

17. nonpolar-amino-acid-transporting ATPase, EC 3.6.3.22
   H2O [cytosol] + ATP [cytosol] + L-Methionine [extracellular space] => ADP [cytosol] + Phosphate [cytosol] + L-Methionine [cytosol] + H+ [cytosol]
   Genes: ALIDE2_RS13125 and ALIDE2_RS06095 and ALIDE2_RS13120

18. succinate transport via proton symport (2 H)
   Succinate [extracellular space] + 2 H+ [extracellular space] <=> Succinate [cytosol] + 2 H+ [cytosol]
   Genes: ALIDE2_RS22010

19. ATP phosphohydrolase (polar-amino-acid-importing), EC 3.6.3.21
   H2O [cytosol] + ATP [cytosol] + L-Histidine [extracellular space] => ADP [cytosol] + Phosphate [cytosol] + H+ [cytosol] + L-Histidine [cytosol]
   Genes: ALIDE2_RS18835 or (ALIDE2_RS08455 and ALIDE2_RS18825) or ALIDE2_RS18830

20. D-methionine transport via ABC system, EC 7.4.2.j
   H2O [cytosol] + ATP [cytosol] + D-Methionine [extracellular space] => ADP [cytosol] + Phosphate [cytosol] + H+ [cytosol] + D-Methionine [cytosol]
   Genes: ALIDE2_RS13125 and ALIDE2_RS06095 and ALIDE2_RS13120

21. ATP phosphohydrolase (polar-amino-acid-importing), EC 3.6.3.21
   H2O [cytosol] + ATP [cytosol] + L-Lysine [extracellular space] => ADP [cytosol] + Phosphate [cytosol] + L-Lysine [cytosol] + H+ [cytosol]
   Genes: ALIDE2_RS18840

22. Fumarate transport via proton symport (2 H)
   2 H+ [extracellular space] + Fumarate [extracellular space] <=> 2 H+ [cytosol] + Fumarate [cytosol]
   Genes: ALIDE2_RS22010

23. ATP phosphohydrolase (polar-amino-acid-importing), EC 3.6.3.21
   H2O [cytosol] + ATP [cytosol] + L-Aspartate [extracellular space] => ADP [cytosol] + Phosphate [cytosol] + L-Aspartate [cytosol] + H+ [cytosol]
   Genes: ALIDE2_RS15655 and ALIDE2_RS03245 and ALIDE2_RS03235 and ALIDE2_RS06735 and ALIDE2_RS03230 and ALIDE2_RS23455 and ALIDE2_RS03240

24. Aspartate transport via proton symport (2 H)
   L-Aspartate [extracellular space] + 2 H+ [extracellular space] <=> L-Aspartate [cytosol] + 2 H+ [cytosol]
   Genes: ALIDE2_RS22010

25. ATP phosphohydrolase (polar-amino-acid-importing), EC 3.6.3.21
   H2O [cytosol] + ATP [cytosol] + L-Glutamate [extracellular space] => ADP [cytosol] + Phosphate [cytosol] + L-Glutamate [cytosol] + H+ [cytosol]
   Genes: ALIDE2_RS15655 and ALIDE2_RS03245 and ALIDE2_RS03235 and ALIDE2_RS06735 and ALIDE2_RS03230 and ALIDE2_RS23455 and ALIDE2_RS03240

26. Glycine betaine transport via ABC system, EC 3.A.1.12.-
   H2O [cytosol] + ATP [cytosol] + BET [extracellular space] => ADP [cytosol] + Phosphate [cytosol] + H+ [cytosol] + BET [cytosol]
   Genes: ALIDE2_RS18590 or ALIDE2_RS18600

27. Malate transport via proton symport (2 H)
   2 H+ [extracellular space] + L-Malate [extracellular space] <=> 2 H+ [cytosol] + L-Malate [cytosol]
   Genes: ALIDE2_RS22010

28. nonpolar-amino-acid-transporting ATPase, EC 3.6.3.22
   H2O [cytosol] + ATP [cytosol] + L-Proline [extracellular space] => ADP [cytosol] + Phosphate [cytosol] + H+ [cytosol] + L-Proline [cytosol]
   Genes: ALIDE2_RS18590 or ALIDE2_RS18600

29. Cyanate transport via proton symport
   H+ [extracellular space] + Cyanate [extracellular space] <=> H+ [cytosol] + Cyanate [cytosol]
   Genes: ALIDE2_RS15860

30. nonpolar-amino-acid-transporting ATPase, EC 3.6.3.22
   H2O [cytosol] + ATP [cytosol] + L-Isoleucine [extracellular space] => ADP [cytosol] + Phosphate [cytosol] + H+ [cytosol] + L-Isoleucine [cytosol]
   Genes: (ALIDE2_RS02485 and ALIDE2_RS13045 and ALIDE2_RS07640 and ALIDE2_RS07735 and ALIDE2_RS17790 and ALIDE2_RS07405 and ALIDE2_RS20585 and ALIDE2_RS15285 and ALIDE2_RS01530 and ALIDE2_RS06390 and ALIDE2_RS16105 and ALIDE2_RS18315 and ALIDE2_RS23305) or (ALIDE2_RS07740 and ALIDE2_RS16125 and ALIDE2_RS06410 and ALIDE2_RS18220 and ALIDE2_RS20570 and ALIDE2_RS13025) or (ALIDE2_RS15295 and ALIDE2_RS23295 and ALIDE2_RS06400 and ALIDE2_RS07400 and ALIDE2_RS07725 and ALIDE2_RS21155 and ALIDE2_RS17770 and ALIDE2_RS02495 and ALIDE2_RS16115 and ALIDE2_RS07650 and ALIDE2_RS13035 and ALIDE2_RS18325 and ALIDE2_RS01520) or (ALIDE2_RS07730 and ALIDE2_RS06395 and ALIDE2_RS17795 and ALIDE2_RS15290 and ALIDE2_RS07410 and ALIDE2_RS20580 and ALIDE2_RS21145 and ALIDE2_RS16110 and ALIDE2_RS01525 and ALIDE2_RS01040 and ALIDE2_RS13040 and ALIDE2_RS02505 and ALIDE2_RS07645 and ALIDE2_RS21165 and ALIDE2_RS18320) or (ALIDE2_RS17775 and ALIDE2_RS07720 and ALIDE2_RS21160 and ALIDE2_RS16120 and ALIDE2_RS07395 and ALIDE2_RS13035 and ALIDE2_RS15300 and ALIDE2_RS20575 and ALIDE2_RS13030 and ALIDE2_RS07655 and ALIDE2_RS02500 and ALIDE2_RS01515 and ALIDE2_RS23290 and ALIDE2_RS18330 and ALIDE2_RS06405)

31. ATP phosphohydrolase (polar-amino-acid-importing), EC 3.6.3.21, 7.4.2.1
   H2O [cytosol] + ATP [cytosol] + L-Glutamine [extracellular space] => ADP [cytosol] + Phosphate [cytosol] + L-Glutamine [cytosol] + H+ [cytosol]
   Genes: ALIDE2_RS16085 and ALIDE2_RS08490 and ALIDE2_RS16090

32. nonpolar-amino-acid-transporting ATPase, EC 3.6.3.22
   H2O [cytosol] + ATP [cytosol] + L-Valine [extracellular space] => ADP [cytosol] + Phosphate [cytosol] + H+ [cytosol] + L-Valine [cytosol]
   Genes: (ALIDE2_RS02485 and ALIDE2_RS13045 and ALIDE2_RS07735 and ALIDE2_RS07640 and ALIDE2_RS17790 and ALIDE2_RS07405 and ALIDE2_RS20585 and ALIDE2_RS15285 and ALIDE2_RS01530 and ALIDE2_RS06390 and ALIDE2_RS16105 and ALIDE2_RS18315 and ALIDE2_RS23305) or (ALIDE2_RS07740 and ALIDE2_RS16125 and ALIDE2_RS06410 and ALIDE2_RS18220 and ALIDE2_RS20570 and ALIDE2_RS13025) or (ALIDE2_RS15295 and ALIDE2_RS23295 and ALIDE2_RS06400 and ALIDE2_RS07400 and ALIDE2_RS07725 and ALIDE2_RS21155 and ALIDE2_RS17770 and ALIDE2_RS02495 and ALIDE2_RS16115 and ALIDE2_RS07650 and ALIDE2_RS13035 and ALIDE2_RS18325 and ALIDE2_RS01520) or (ALIDE2_RS07730 and ALIDE2_RS06395 and ALIDE2_RS17795 and ALIDE2_RS15290 and ALIDE2_RS07410 and ALIDE2_RS20580 and ALIDE2_RS16110 and ALIDE2_RS21145 and ALIDE2_RS01525 and ALIDE2_RS01040 and ALIDE2_RS13040 and ALIDE2_RS02505 and ALIDE2_RS07645 and ALIDE2_RS21165 and ALIDE2_RS18320) or (ALIDE2_RS17775 and ALIDE2_RS01515 and ALIDE2_RS07720 and ALIDE2_RS21160 and ALIDE2_RS16120 and ALIDE2_RS13035 and ALIDE2_RS06405 and ALIDE2_RS07655 and ALIDE2_RS20575 and ALIDE2_RS15300 and ALIDE2_RS02500 and ALIDE2_RS13030 and ALIDE2_RS23290 and ALIDE2_RS18330 and ALIDE2_RS07395)

33. manganese transport in via proton symport, EC 2.A.55.-.-
   Mn2+ [extracellular space] + H+ [extracellular space] => Mn2+ [cytosol] + H+ [cytosol]

Subsystem: Transport, Inner Membrane